One subsystem of Path2Models BMID000000141785, a genome-scale metabolic model of Arthrobacter sp. (strain FB24): 10 reactions and 5 genes.
The model assigns no subsystems; reactions are grouped by the KEGG pathway of their KEGG reaction, so a group may be only a fragment of its pathway. Arrows are two-way because the pipeline did not curate directions.

- H2O + NADP(+) + 2,5-dihydroxybenzoate <=> H(+) + salicylate + dioxygen + NADPH in the intracellular. salicylate,NADPH:oxygen oxidoreductase (5-hydroxylating) (EC 1.14.13.-), encoded by Arth_1300. KEGG R07710.
- 2 H(+) + NADH(2-) + salicylate + dioxygen <=> CO(2) + catechol + H2O + NAD(+) in the intracellular. salicylate,NADH:oxygen oxidoreductase (1-hydroxylating, decarboxylating) (EC 1.14.13.1), encoded by Arth_2055. KEGG R00818.
- H(+) + H(+) + NADH(2-) + dioxygen + 3-methylsalicylate <=> 3-methylcatechol + CO(2) + H2O + NAD(+) in the intracellular. salicylate,NADH:oxygen oxidoreductase (1-hydroxylating,decarboxylating) (EC 1.14.13.1), encoded by Arth_2055. KEGG R06915.
- H(+) + H(+) + NADH(2-) + dioxygen + 4-Hydroxymethylsalicylate <=> 4-Hydroxymethylcatechol + CO(2) + H2O + NAD(+) in the intracellular. salicylate,NADH:oxygen oxidoreductase (1-hydroxylating,decarboxylating) (EC 1.14.13.1), encoded by Arth_2055. KEGG R06936.
- 2 H(+) + NADH(2-) + dioxygen + 4-methylsalicylate <=> CO(2) + H2O + NAD(+) + 4-methylcatechol in the intracellular. salicylate,NADH:oxygen oxidoreductase (1-hydroxylating,decarboxylating) (EC 1.14.13.1), encoded by Arth_2055. KEGG R06939.
- H2O + (1-naphthyl)methanol + NAD(+) <=> H(+) + NADH(2-) + dioxygen + 1-methylnaphthalene in the intracellular. R06916 (EC 1.14.13.-), encoded by Arth_1300. KEGG R06916.
- H(+) + NADH(2-) + 1-naphthaldehyde <=> (1-naphthyl)methanol + NAD(+) in the intracellular. 1-hydroxymethylnaphthalene:NAD+ oxidoreductase (EC 1.1.1.1), encoded by Arth_0343 or Arth_1320 or Arth_3087. KEGG R06917.
- H2O + (2-naphthyl)methanol + NAD(+) <=> H(+) + NADH(2-) + dioxygen + 2-methylnaphthalene in the intracellular. R06926 (EC 1.14.13.-), encoded by Arth_1300. KEGG R06926.
- H(+) + NADH(2-) + 2-naphthaldehyde <=> (2-naphthyl)methanol + NAD(+) in the intracellular. (2-naphthyl)methanol:NAD+ oxidoreductase (EC 1.1.1.1, 1.1.1.90), encoded by Arth_0343 or Arth_1320 or Arth_3087. KEGG R06927.
- H2O + NAD(+) + 2,5-dihydroxybenzoate <=> H(+) + NADH(2-) + salicylate + dioxygen in the intracellular. R07709 (EC 1.14.13.-), encoded by Arth_1300. KEGG R07709.

Genes: Arth_2055, Arth_1300, Arth_0343, Arth_1320, Arth_3087

Subsystem: Naphthalene degradation